One subsystem of AGORA2 Shigella flexneri VA 6, a genome-scale metabolic model of Shigella flexneri VA 6, version 2.01: 35 reactions and 23 genes.

- Ethanolamine => Acetaldehyde + Ammonium in the cytosol. Ethanolamine ammonia-lyase (EC 4.3.1.7), encoded by SFVA6_RS07470 or SFVA6_RS07475. Rhea 15316; KEGG R00749; MetaNetX MNXR97968.
- Acetyl-CoA + D-Glucosamine 1-phosphate => N-Acetyl-D-glucosamine 1-phosphate + Coenzyme A + proton in the cytosol. glucosamine-1-phosphate N-acetyltransferase (EC 2.3.1.157), encoded by 766145.3.4551_5_4.peg. MetaNetX MNXR2417.
- ATP + Ammonium + Undecaprenyl-diphospho-N-acetylmuramoyl-(N-acetylglucosamine)-L-alanyl-D-glutamyl-L-lysyl-D-alanyl-D-alanine => ADP + proton + hydrogenphosphate + Undecaprenyl-diphospho-N-acetylmuramoyl-(N-acetylglucosamine)-L-alanyl-D-glutaminyl-L-lysyl-D-alanyl-D-alanine in the cytosol. glutamine synthetase (uaaAgld) (EC 6.3.1.2), encoded by SFVA6_RS02895. MetaNetX MNXR83019.
- Glycerol 3-phosphate + fa6coa,Iso-C16:0 CoA Isohexadecanoyl-CoA <=> 1-hexadecanoyl-sn-glycerol 3-phosphate + Coenzyme A in the cytosol. Hexadecanoyl(palmitoyl)-glycerol-3-phosphate O-acyltransferase, encoded by SFVA6_RS03580 or (SFVA6_RS0124355 and SFVA6_RS13985). MetaNetX MNXR80496.
- D-Glucosamine 1-phosphate <=> D-Glucosamine 6-phosphate in the cytosol. phosphoglucosamine mutase (EC 5.4.2.10), encoded by 766145.3.4082_3.peg. MetaNetX MNXR4183.
- Glycerol 3-phosphate + Stearoyl-CoA (n-C18:0CoA) => 1-octadecanoyl-sn-glycerol 3-phosphate + Coenzyme A in the cytosol. Stearoyl-glycerol-3-phosphate O-acyltransferase, encoded by SFVA6_RS03580 or (SFVA6_RS13985 and SFVA6_RS0124355). MetaNetX MNXR92341.
- Glycerol 3-phosphate + Tetradecanoyl-CoA (n-C14:0CoA) <=> 1-tetradecanoyl-sn-glycerol 3-phosphate + Coenzyme A in the cytosol. Tetradecanoyl-CoA(myristoyl)-glycerol-3-phosphate O-acyltransferase, encoded by SFVA6_RS03580 or (SFVA6_RS13985 and SFVA6_RS0124355). MetaNetX MNXR28660.
- dTDP-4-dehydro-6-deoxy-alpha-D-glucose(2-) + L-glutamate => 2-Oxoglutarate + dTDP-4-amino-4,6-dideoxy-D-galactose in the cytosol. dTDP-4-amino-4,6-dideoxy-D-glucose transaminase (EC 2.6.1.59), encoded by SFVA6_RS02505. MetaNetX MNXR76035.
- Acetyl-CoA + dTDP-4-amino-4,6-dideoxy-D-galactose => Coenzyme A + dTDP-4-acetamido-4,6-dideoxy-D-galactose + proton in the cytosol. dTDP-4-amino-4,6-dideoxy-D-glucose acetyltransferase (EC 2.3.1.210), encoded by SFVA6_RS02500. MetaNetX MNXR94268.
- dTDP-4-dehydro-6-deoxy-alpha-D-glucose(2-) => dTDP-4-dehydro-6-deoxy-L-mannose(2-) in the cytosol. DTDP-4-Dehydrorhamnose 3, 5-Epimerase (EC 5.1.3.13), encoded by SFVA6_RS09485. MetaNetX MNXR74752.
- Myristoyllipoteichoic acid (n=24), linked, unsubstituted + 24 UDP-N-acetyl-alpha-D-glucosamine(2-) <=> 24 proton + Myristoyllipoteichoic acid (n=24), linked, N-acetyl-D-glucosamine + 24 UDP in the cytosol. myristoyl-lipoteichoic acid synthesis (n=24), linked, N-acetylglucosamine substituted (EC 2.7.8.-), encoded by SFVA6_RS02470. MetaNetX MNXR67455.
- Palmitoyllipoteichoic acid (n=24), linked, unsubstituted + 24 UDP-N-acetyl-alpha-D-glucosamine(2-) <=> 24 proton + Palmitoyllipoteichoic acid (n=24), linked, N-acetyl-D-glucosamine + 24 UDP in the cytosol. palmitoyl-lipoteichoic acid synthesis (n=24), linked, N-acetylglucosamine substituted (EC 2.7.8.-), encoded by SFVA6_RS02470. MetaNetX MNXR67454.
- Stearoyllipoteichoic acid (n=24), linked, unsubstituted + 24 UDP-N-acetyl-alpha-D-glucosamine(2-) <=> 24 proton + Stearoyllipoteichoic acid (n=24), linked, N-acetyl-D-glucosamine + 24 UDP in the cytosol. stearoyl-lipoteichoic acid synthesis (n=24), linked, N-acetylglucosamine substituted (EC 2.7.8.-), encoded by SFVA6_RS02470. MetaNetX MNXR67456.
- Anteisopentadecanoyllipoteichoic acid (n=24), linked, unsubstituted + 24 UDP-N-acetyl-alpha-D-glucosamine(2-) <=> Anteisopentadecanoyllipoteichoic acid (n=24), linked, N-acetyl-D-glucosamine + 24 proton + 24 UDP in the cytosol. anteisopentadecanoyl-lipoteichoic acid synthesis (n=24), linked, N-acetylglucosamine substituted (EC 2.7.8.-), encoded by SFVA6_RS02470. MetaNetX MNXR67461.
- Anteisoheptadecanoyllipoteichoic acid (n=24), linked, unsubstituted + 24 UDP-N-acetyl-alpha-D-glucosamine(2-) <=> Anteisoheptadecanoyllipoteichoic acid (n=24), linked, N-acetyl-D-glucosamine + 24 proton + 24 UDP in the cytosol. anteisoheptadecanoyl-lipoteichoic acid synthesis (n=24), linked, N-acetylglucosamine substituted (EC 2.7.8.-), encoded by SFVA6_RS02470. MetaNetX MNXR67458.
- Isotetradecanoyllipoteichoic acid (n=24), linked, unsubstituted + 24 UDP-N-acetyl-alpha-D-glucosamine(2-) <=> 24 proton + Isotetradecanoyllipoteichoic acid (n=24), linked, N-acetyl-D-glucosamine + 24 UDP in the cytosol. isotetradecanoyl-lipoteichoic acid synthesis (n=24), linked, N-acetylglucosamine substituted (EC 2.7.8.-), encoded by SFVA6_RS02470. MetaNetX MNXR67459.
- Isopentadecanoyllipoteichoic acid (n=24), linked, unsubstituted + 24 UDP-N-acetyl-alpha-D-glucosamine(2-) <=> 24 proton + Isopentadecanoyllipoteichoic acid (n=24), linked, N-acetyl-D-glucosamine + 24 UDP in the cytosol. isopentadecanoyl-lipoteichoic acid synthesis (n=24), linked, N-acetylglucosamine substituted (EC 2.7.8.-), encoded by SFVA6_RS02470. MetaNetX MNXR67460.
- Isohexadecanoyllipoteichoic acid (n=24), linked, unsubstituted + 24 UDP-N-acetyl-alpha-D-glucosamine(2-) <=> 24 proton + Isohexadecanoyllipoteichoic acid (n=24), linked, N-acetyl-D-glucosamine + 24 UDP in the cytosol. isohexadecanoyl-lipoteichoic acid synthesis (n=24), linked, N-acetylglucosamine substituted (EC 2.7.8.-), encoded by SFVA6_RS02470. MetaNetX MNXR67462.
- Isoheptadecanoyllipoteichoic acid (n=24), linked, unsubstituted + 24 UDP-N-acetyl-alpha-D-glucosamine(2-) <=> 24 proton + Isoheptadecanoyllipoteichoic acid (n=24), linked, N-acetyl-D-glucosamine + 24 UDP in the cytosol. isoheptadecanoyl-lipoteichoic acid synthesis (n=24), linked, N-acetylglucosamine substituted (EC 2.7.8.-), encoded by SFVA6_RS02470. MetaNetX MNXR67457.
- proton + Nicotinamide adenine dinucleotide phosphate - reduced + UDP-N-acetyl-3-O-(1-carboxyvinyl)-D-glucosamine => Nicotinamide adenine dinucleotide phosphate + UDP-N-acetylmuramate in the cytosol. UDP-N-acetylenolpyruvoylglucosamine reductase (EC 1.1.1.158), encoded by SFVA6_RS20740. MetaNetX MNXR55988.
- L-alanine + ATP + UDP-N-acetylmuramate => ADP + proton + hydrogenphosphate + UDP-N-acetylmuramoyl-L-alanine in the cytosol. UDP-N-acetylmuramoyl-L-alanine synthetase (EC 6.3.2.8), encoded by SFVA6_RS18915. MetaNetX MNXR55986.
- ATP + D-Glutamate + UDP-N-acetylmuramoyl-L-alanine => ADP + proton + hydrogenphosphate + UDP-N-acetylmuramoyl-L-alanyl-D-glutamate in the cytosol. UDP-N-acetylmuramoyl-L-alanyl-D-glutamate synthetase (EC 6.3.2.9), encoded by SFVA6_RS18930. MetaNetX MNXR5205.
- meso-2,6-Diaminoheptanedioate + ATP + UDP-N-acetylmuramoyl-L-alanyl-D-glutamate => ADP + proton + hydrogenphosphate + UDP-N-acetylmuramoyl-L-alanyl-D-gamma-glutamyl-meso-2,6-diaminopimelate in the cytosol. UDP-N-acetylmuramoyl-L-alanyl-D-glutamyl-meso-2,6-diaminopimelate synthetase (EC 6.3.2.13), encoded by SFVA6_RS18945. MetaNetX MNXR5186.
- D-Alanyl-D-alanine + ATP + UDP-N-acetylmuramoyl-L-alanyl-D-gamma-glutamyl-meso-2,6-diaminopimelate => ADP + proton + hydrogenphosphate + UDP-N-acetylmuramoyl-L-alanyl-D-glutamyl-meso-2,6-diaminopimeloyl-D-alanyl-D-alanine in the cytosol. UDP-N-acetylmuramoyl-L-alanyl-D-glutamyl-meso-2,6-diaminopimeloyl-D-alanyl-D-alanine synthetase (EC 6.3.2.15), no gene assigned. MetaNetX MNXR5251.
- Undecaprenyl phosphate + UDP-N-acetylmuramoyl-L-alanyl-D-glutamyl-meso-2,6-diaminopimeloyl-D-alanyl-D-alanine => Undecaprenyl-diphospho-N-acetylmuramoyl-L-alanyl-D-glutamyl-meso-2,6-diaminopimeloyl-D-alanyl-D-alanine + UMP in the cytosol. phospho-N-acetylmuramoyl-pentapeptide-transferase (meso-2,6-diaminopimelate) (EC 2.7.8.13), encoded by SFVA6_RS18935. MetaNetX MNXR4101.
- UDP-N-acetyl-alpha-D-glucosamine(2-) + Undecaprenyl-diphospho-N-acetylmuramoyl-L-alanyl-D-glutamyl-meso-2,6-diaminopimeloyl-D-alanyl-D-alanine => proton + Undecaprenyl-diphospho-N-acetylmuramoyl-(N-acetylglucosamine)-L-ala-D-glu-meso-2,6-diaminopimeloyl-D-ala-D-ala + UDP in the cytosol. UDP-N-acetylglucosamine-N-acetylmuramyl-(pentapeptide)pyrophosphoryl-undecaprenol N-acetylglucosamine transferase (EC 2.4.1.227), encoded by SFVA6_RS18920. MetaNetX MNXR55985.
- ATP + Ammonium + Undecaprenyl-diphospho-N-acetylmuramoyl-(N-acetylglucosamine)-L-ala-D-glu-meso-2,6-diaminopimeloyl-D-ala-D-ala => ADP + proton + hydrogenphosphate + Undecaprenyl-diphospho-N-acetylmuramoyl-(N-acetylglucosamine)-L-alanyl-D-glutaminyl-meso-2,6-diaminopimeloyl-D-alanyl-D-alanine in the cytosol. glutamine synthetase (uaagmda) (EC 6.3.1.2), encoded by SFVA6_RS02895. MetaNetX MNXR83021.
- Peptidoglycan polymer (n-1 subunits) + proton + Undecaprenyl-diphospho-N-acetylmuramoyl-(N-acetylglucosamine)-L-ala-D-glu-meso-2,6-diaminopimeloyl-D-ala-D-ala => Peptidoglycan polymer (n subunits) + Carbon dioxide + Undecaprenyl diphosphate in the cytosol. Peptidoglycan subunit synthesis, encoded by SFVA6_RS00435 or SFVA6_RS18670. MetaNetX MNXR67415.
- Water + Undecaprenyl diphosphate => proton + hydrogenphosphate + Undecaprenyl phosphate in the cytosol. undecaprenyl-diphosphatase (EC 3.6.1.27), encoded by SFVA6_RS04930. MetaNetX MNXR55989.
- UDP-N-acetyl-alpha-D-glucosamine(2-) + Undecaprenyl phosphate => UMP + Undecaprenyl diphospho N-acetyl-glucosamine in the cytosol. UDP-N-acetylglucosamine:undecaprenylphosphate N-acetylglucosamine -1-phosphate transferase (EC 2.7.8.33), encoded by SFVA6_RS02470. MetaNetX MNXR81467.
- UDP-N-acetylmuramoyl-L-alanyl-gamma-D-glutamyl-L-lysyl-D-alanyl-D-alanine + Undecaprenyl phosphate => Undecaprenyl-diphospho-N-acetylmuramoyl-L-alanyl-gamma-D-glutamyl-L-lysyl-D-alanyl-D-alanine + UMP in the cytosol. phospho-N-acetylmuramoyl-pentapeptide-transferase (gamma-glutamate) (EC 2.7.8.13), encoded by SFVA6_RS18935. MetaNetX MNXR55822.
- Undecaprenyl-diphospho-N-acetylmuramoyl-L-alanyl-gamma-D-glutamyl-L-lysyl-D-alanyl-D-alanine + UDP-N-acetyl-alpha-D-glucosamine(2-) => proton + Undecaprenyl-diphospho-N-acetylmuramoyl-(N-acetylglucosamine)-L-alanyl-gamma-D-glutamyl-L-lysyl-D-alanyl-D-alanine + UDP in the cytosol. UDP-N-acetylglucosamine-N-acetylmuramyl-(pentapeptide)pyrophosphoryl-undecaprenol N-acetylglucosamine transferase (EC 2.4.1.227), encoded by SFVA6_RS18920. MetaNetX MNXR55984.
- ATP + Ammonium + Undecaprenyl-diphospho-N-acetylmuramoyl-(N-acetylglucosamine)-L-alanyl-gamma-D-glutamyl-L-lysyl-D-alanyl-D-alanine => ADP + proton + hydrogenphosphate + Undecaprenyl-diphospho-N-acetylmuramoyl-(N-acetylglucosamine)-L-alanyl-D-isoglutaminyl-L-lysyl-D-alanyl-D-alanine in the cytosol. glutamine synthetase (uaaGgla) (EC 6.3.1.2), encoded by SFVA6_RS02895. MetaNetX MNXR83020.
- Farnesyl diphosphate + 8 Isopentenyl diphosphate => 8 Diphosphate + Undecaprenyl diphosphate in the cytosol. Undecaprenyl diphosphate synthase (EC 2.5.1.31), encoded by SFVA6_RS18560. MetaNetX MNXR55990.
- 2-Octaprenyl-6-methoxy-1,4-benzoquinone + S-Adenosyl-L-methionine => 2-Octaprenyl-3-methyl-6-methoxy-1,4-benzoquinone + S-Adenosyl-L-homocysteine + proton in the cytosol. URFGTT (EC 2.1.1.-), encoded by 766145.3.4438_13.peg. MetaNetX MNXR56039.

Genes: SFVA6_RS02470, SFVA6_RS07470, SFVA6_RS07475, 766145.3.4551_5_4.peg, SFVA6_RS02895, SFVA6_RS03580, SFVA6_RS0124355, SFVA6_RS13985, SFVA6_RS18935, SFVA6_RS00435, SFVA6_RS18670, 766145.3.4082_3.peg, SFVA6_RS02500, SFVA6_RS02505, SFVA6_RS09485, SFVA6_RS18945, SFVA6_RS18920, SFVA6_RS18930, SFVA6_RS18915, SFVA6_RS20740, SFVA6_RS04930, SFVA6_RS18560, 766145.3.4438_13.peg

Subsystem: Cell wall biosynthesis